# Mycolic acid biosynthesis - Candidatus Pantoea carbekii
KEGG pathway hhs00074
Organism: Candidatus Pantoea carbekii (Prokaryotes > Bacteria > Enterobacteria > Pantoea)
The steps and any description are KEGG's general ones. This genome's genes are matched to them by orthology.
Class: Metabolism > Lipid metabolism

Reactions:
* Malonyl-CoA + Acyl-carrier protein => Malonyl-[acyl-carrier protein]. Malonyl-CoA + Acyl-carrier protein <=> CoA + Malonyl-[acyl-carrier protein] (R01626, EC 2.3.1.39). Catalysed by [acyl-carrier-protein] S-malonyltransferase: fabD (HHS_06890).
* Apo-[acyl-carrier protein] => Acyl-carrier protein. CoA + Apo-[acyl-carrier protein] <=> Adenosine 3',5'-bisphosphate + Acyl-carrier protein (R01625, EC 2.7.8.7). Catalysed by holo-[acyl-carrier protein] synthase: acpS (HHS_04140).

Other genes on the map:
* acpP (HHS_06870): acyl carrier protein [K02078]
